L-isoleucine degradation I in an organism or community that the file does not name
Subsystem of L_acidophilus_NCFM (cumbof/muODE), a genome-scale metabolic model of an organism or community that the file does not name. It holds 22 reactions and 2 genes.

1. Succinyl-CoA:acetyl-CoA C-acyltransferase (rxn00598_c0), EC 2.3.1.16, 2.3.1.9
   CoA + 3-Oxoadipyl-CoA -> Acetyl-CoA + Succinyl-CoA  (cytosol)
   Genes: NC_006814_3_598

2. acetyl-CoA:propanoyl-CoA 2-C-acetyltransferase (rxn00676_c0), EC 2.3.1.16, 2.3.1.9
   Acetyl-CoA + Propionyl-CoA <-> CoA + 2-Methylacetoacetyl-CoA  (cytosol)
   Genes: NC_006814_3_598

3. butanoyl-CoA:acetyl-CoA C-butanoyltransferase (rxn00874_c0), EC 2.3.1.16, 2.3.1.9
   Acetyl-CoA + Butyryl-CoA <-> CoA + 3-Oxohexanoyl-CoA  (cytosol)
   Genes: NC_006814_3_598

4. Octanoyl-CoA:acetyl-CoA C-acyltransferase (rxn02680_c0), EC 2.3.1.16, 2.3.1.9
   Acetyl-CoA + Octanoyl-CoA <-> CoA + 3-Oxodecanoyl-CoA  (cytosol)
   Genes: NC_006814_3_598

5. myristoyl-CoA:acetylCoA C-myristoyltransferase (rxn02804_c0), EC 2.3.1.16, 2.3.1.9
   Acetyl-CoA + Myristoyl-CoA <-> CoA + 3-Oxopalmitoyl-CoA  (cytosol)
   Genes: NC_006814_3_598

6. Decanoyl-CoA:acetyl-CoA C-acyltransferase (rxn03243_c0), EC 2.3.1.16, 2.3.1.9
   Acetyl-CoA + Decanoyl-CoA <-> CoA + 3-Oxododecanoyl-CoA  (cytosol)
   Genes: NC_006814_3_598

7. Hexanoyl-CoA:acetyl-CoA C-acyltransferase (rxn03248_c0), EC 2.3.1.16, 2.3.1.9
   Acetyl-CoA + Hexanoyl-CoA <-> CoA + 3-Oxooctanoyl-CoA  (cytosol)
   Genes: NC_006814_3_598

8. rxn03796 (rxn03796_c0), EC 2.3.1.16, 2.3.1.9
   CoA + Benzoyl acetyl-CoA <-> H+ + Acetyl-CoA + Benzoyl-CoA  (cytosol)
   Genes: NC_006814_3_598

9. Acyl-CoA:acetyl-CoA C-acyltransferase (rxn05831_c0), EC 2.3.1.16, 2.3.1.9
   Acetyl-CoA + Acyl-CoA <-> CoA + 3-Oxoacyl-CoA  (cytosol)
   Genes: NC_006814_3_598

10. Lauroyl-CoA:acetyl-CoA C-acyltransferase (rxn06510_c0), EC 2.3.1.16, 2.3.1.9
   Acetyl-CoA + Lauroyl-CoA <-> CoA + 3-Oxotetradecanoyl-CoA  (cytosol)
   Genes: NC_006814_3_598

11. rxn07681 (rxn07681_c0), EC 2.3.1.16, 2.3.1.9
   Acetyl-CoA + OPC6-CoA <-> CoA + 3-Oxo-OPC8-CoA  (cytosol)
   Genes: NC_006814_3_598

12. rxn07685 (rxn07685_c0), EC 2.3.1.16, 2.3.1.9
   Acetyl-CoA + OPC4-CoA <-> CoA + 3-Oxo-OPC6-CoA  (cytosol)
   Genes: NC_006814_3_598

13. rxn07689 (rxn07689_c0), EC 2.3.1.16, 2.3.1.9
   Acetyl-CoA + (+)-7-Isojasmonic acid CoA <-> CoA + 3-Oxo-OPC4-CoA  (cytosol)
   Genes: NC_006814_3_598

14. rxn07727 (rxn07727_c0), EC 2.3.1.16, 2.3.1.9
   Acetyl-CoA + (4Z,7Z,10Z,13Z,16Z,19Z)-Docosahexaenoyl-CoA <-> CoA + (6Z,9Z,12Z,15Z,18Z,21Z)-3-Oxotetracosahexa-6,9,12,15,18,21-enoyl-CoA  (cytosol)
   Genes: NC_006814_3_598

15. rxn07743 (rxn07743_c0), EC 2.3.1.16, 2.3.1.9
   Acetyl-CoA + (4Z,7Z,10Z,13Z,16Z)-Docosapentaenoyl-CoA <-> CoA + (6Z,9Z,12Z,15Z,18Z)-3-Oxotetracosapenta-6,9,12,15,18-enoyl-CoA  (cytosol)
   Genes: NC_006814_3_598

16. 7-methyl-3-oxo-6-octenoyl-CoA:acetyl-CoA C-acyltransferase (rxn07880_c0), EC 2.3.1.16, 2.3.1.9
   CoA + 7-Methyl-3-oxo-6-octenoyl-CoA <-> Acetyl-CoA + 5-Methylhex-4-enoyl-CoA  (cytosol)
   Genes: NC_006814_3_598

17. 3-methylcrotonyl-CoA:acetyl-CoA C-acyltransferase (rxn07884_c0), EC 2.3.1.16, 2.3.1.9
   CoA + 5-Methyl-3-oxo-4-hexenoyl-CoA <-> H+ + Acetyl-CoA + Dimethylacryloyl-CoA  (cytosol)
   Genes: NC_006814_3_598

18. L-Leucine:2-oxoglutarate aminotransferase (rxn00806_c0), EC 2.6.1.42
   2-Oxoglutarate + L-Leucine <-> L-Glutamate + 4MOP  (cytosol)
   Genes: NC_006814_3_1266

19. L-Valine:2-oxoglutarate aminotransferase (rxn00903_c0), EC 2.6.1.42
   2-Oxoglutarate + L-Valine <-> L-Glutamate + 3-Methyl-2-oxobutanoate  (cytosol)
   Genes: NC_006814_3_1266

20. L-Isoleucine:2-oxoglutarate aminotransferase (rxn01575_c0), EC 2.6.1.42
   2-Oxoglutarate + L-Isoleucine <-> L-Glutamate + 3MOP  (cytosol)
   Genes: NC_006814_3_1266

21. acetyl-CoA C-acyltransferase, putative / 3-ketoacyl-CoA thiolase, putative (rxn03288_c0), EC 2.3.1.16, 2.3.1.9
   CoA + 3alpha,7alpha-Dihydroxy-5beta-24-oxocholestanoyl-CoA -> Propionyl-CoA + Chenodeoxyglycocholoyl-CoA  (cytosol)
   Genes: NC_006814_3_598

22. 3-ketoacyl-CoA thiolase (rxn08767_c0), EC 2.3.1.16, 2.3.1.9
   CoA + 3-Oxostearoyl-CoA -> H+ + Acetyl-CoA + Palmitoyl-CoA  (cytosol)
   Genes: NC_006814_3_598

Genes: NC_006814_3_598, NC_006814_3_1266